A KEGG organism pathway
Organism: Nocardia sputorum (Prokaryotes > Bacteria > Actinomycetota > Nocardia) (part 2 of 3)
Derived from the reference map by orthology, which does not show that the pathway is active here.

Further reactions:
  (3S)-3-Hydroxyadipyl-CoA <=> 3-Oxoadipyl-CoA. (3S)-3-Hydroxyadipyl-CoA + NAD+ <=> 3-Oxoadipyl-CoA + NADH + H+ (R06941, EC 1.1.1.157, 1.1.1.35). Catalysed by 3-hydroxybutyryl-CoA dehydrogenase: IFM12276_01640, IFM12276_58150; 3-hydroxyacyl-CoA dehydrogenase / enoyl-CoA hydratase / 3-hydroxybutyryl-CoA epimerase: IFM12276_66880.
  3-Oxoadipyl-CoA <=> Succinyl-CoA. Succinyl-CoA + Acetyl-CoA <=> CoA + 3-Oxoadipyl-CoA (R00829, EC 2.3.1.16). Catalysed by acetyl-CoA acyltransferase: IFM12276_01920, IFM12276_02100, IFM12276_09540, fadA, IFM12276_53800, IFM12276_62120.
  Acetate <=> Acetyl-CoA. ATP + Acetate + CoA <=> AMP + Diphosphate + Acetyl-CoA (R00235, EC 6.2.1.1). Catalysed by acetyl-CoA synthetase: IFM12276_15070, acsA (IFM12276_44160).
  10-Formyltetrahydrofolate <=> 5,10-Methenyltetrahydrofolate. 5,10-Methenyltetrahydrofolate + H2O <=> 10-Formyltetrahydrofolate + H+ (R01655, EC 3.5.4.9). Catalysed by methylenetetrahydrofolate dehydrogenase (NADP+) / methenyltetrahydrofolate cyclohydrolase: folD (IFM12276_21860).
  5,10-Methenyltetrahydrofolate <=> 5,10-Methylenetetrahydrofolate. 5,10-Methylenetetrahydrofolate + NADP+ <=> 5,10-Methenyltetrahydrofolate + NADPH (R01220, EC 1.5.1.5). Catalysed by methylenetetrahydrofolate dehydrogenase (NADP+) / methenyltetrahydrofolate cyclohydrolase: folD.
  5,10-Methylenetetrahydrofolate <=> 5-Methyltetrahydrofolate. 5-Methyltetrahydrofolate + NAD+ <=> 5,10-Methylenetetrahydrofolate + NADH + H+ (R07168, EC 1.5.1.54). Catalysed by methylenetetrahydrofolate reductase (NADH): IFM12276_44710.
  Maleic acid <=> Fumarate (R01087, EC 5.2.1.1). Catalysed by maleate isomerase: IFM12276_16360.
  (2R)-O-Phospho-3-sulfolactate <=> (2R)-3-Sulfolactate. (2R)-O-Phospho-3-sulfolactate + H2O <=> (2R)-3-Sulfolactate + Orthophosphate (R05789, EC 3.1.3.71). Catalysed by 2-phosphosulfolactate phosphatase: IFM12276_26330.
  (2R)-3-Sulfolactate <=> 3-Sulfopyruvate. (2R)-3-Sulfolactate + NAD+ <=> 3-Sulfopyruvate + NADH + H+ (R07136, EC 1.1.1.37). Catalysed by malate dehydrogenase: mdh.
  3-Oxopropanoate <=> Acetyl-CoA. 3-Oxopropanoate + CoA + NAD+ <=> Acetyl-CoA + CO2 + NADH + H+ (R00705, EC 1.2.1.18, 1.2.1.27). Catalysed by malonate-semialdehyde dehydrogenase (acetylating) / methylmalonate-semialdehyde dehydrogenase: mmsA (IFM12276_16130), IFM12276_52170.
  3-Oxopropanoate <=> Acetyl-CoA. 3-Oxopropanoate + CoA + NADP+ <=> Acetyl-CoA + CO2 + NADPH + H+ (R00706, EC 1.2.1.18). Catalysed by malonate-semialdehyde dehydrogenase (acetylating) / methylmalonate-semialdehyde dehydrogenase: mmsA, IFM12276_52170.
  D-Fructose 6-phosphate <=> D-Fructose 1,6-bisphosphate. ATP + D-Fructose 6-phosphate <=> ADP + D-Fructose 1,6-bisphosphate (R00756, EC 2.7.1.11). Catalysed by ATP-dependent phosphofructokinase / diphosphate-dependent phosphofructokinase: pfkA (IFM12276_13750).
  2-Oxo-2,3-dihydrofuran-5-acetate <=> 3-Oxoadipate. 2-Oxo-2,3-dihydrofuran-5-acetate + H2O <=> 3-Oxoadipate (R02991, EC 3.1.1.24). Catalysed by 3-oxoadipate enol-lactonase: IFM12276_54070, IFM12276_65840.
  Benzyl alcohol <=> Benzaldehyde. Benzyl alcohol + NAD+ <=> Benzaldehyde + NADH + H+ (R01763, EC 1.1.1.90). Catalysed by aryl-alcohol dehydrogenase: IFM12276_29140.
  Acetaldehyde <=> Acetate. Acetaldehyde + NAD+ + H2O <=> Acetate + NADH + H+ (R00710, EC 1.2.1.3). Catalysed by aldehyde dehydrogenase (NAD+): IFM12276_35540, IFM12276_61290.
  Acetaldehyde <=> Acetate. Acetaldehyde + NADP+ + H2O <=> Acetate + NADPH + H+ (R00711, EC 1.2.1.5, 1.2.1.-). Catalysed by aldehyde dehydrogenase (NAD(P)+): IFM12276_64900; aldehyde dehydrogenase: IFM12276_38490.
  Glycolate <=> Glyoxylate. Glycolate + Oxygen <=> Glyoxylate + Hydrogen peroxide (R00475, EC 1.1.3.15). Catalysed by glycolate dehydrogenase FAD-linked subunit: IFM12276_52480.
  Glycolate <=> Glyoxylate. Glycolate + Acceptor <=> Glyoxylate + Reduced acceptor (R00476, EC 1.1.99.14). Catalysed by glycolate dehydrogenase FAD-linked subunit: IFM12276_52480.
  Fumarate + Acetoacetate <=> 4-Fumarylacetoacetate. Acetoacetate + Fumarate <=> 4-Fumarylacetoacetate + H2O (R01364, EC 3.7.1.2). Catalysed by fumarylacetoacetase: IFM12276_59400.
  (S)-Malate <=> Glyoxylate. (S)-Malate + CoA <=> Acetyl-CoA + H2O + Glyoxylate (R00472, EC 2.3.3.9). Catalysed by malate synthase: glcB (IFM12276_37030).
  Pyruvate <=> Phosphoenolpyruvate. ATP + Pyruvate <=> ADP + Phosphoenolpyruvate (R00200, EC 2.7.1.40). Catalysed by pyruvate kinase: IFM12276_43350.
  Phosphoenolpyruvate <=> Enolpyruvoyl-2-diphospho-5'-guanosine. Phosphoenolpyruvate + GTP <=> Enolpyruvoyl-2-diphospho-5'-guanosine + Diphosphate (R12646, EC 2.7.7.105). Catalysed by 2-phospho-L-lactate/phosphoenolpyruvate guanylyltransferase: cofC.
  Enolpyruvoyl-2-diphospho-5'-guanosine + 7,8-Didemethyl-8-hydroxy-5-deazariboflavin <=> Dehydro coenzyme F420-0. Enolpyruvoyl-2-diphospho-5'-guanosine + 7,8-Didemethyl-8-hydroxy-5-deazariboflavin <=> GMP + Dehydro coenzyme F420-0 (R12648, EC 2.7.8.28). Catalysed by LPPG:FO 2-phospho-L-lactate transferase: cofD.
  Dehydro coenzyme F420-0 <=> Coenzyme F420-0. Coenzyme F420-0 + FMN <=> Dehydro coenzyme F420-0 + Reduced FMN (R12720, EC 1.3.8.17). Catalysed by dehydro coenzyme F420 reductase / coenzyme F420-0:L-glutamate ligase / coenzyme F420-1:gamma-L-glutamate ligase: fbiB.
  Pyruvate <=> Acetyl-CoA. Pyruvate + CoA + NAD+ <=> Acetyl-CoA + CO2 + NADH + H+ (R00209, EC 1.2.1.104). Catalysed by pyruvate dehydrogenase E1 component subunit alpha: pdhA (IFM12276_29770); pyruvate dehydrogenase E1 component subunit beta: IFM12276_29760; pyruvate dehydrogenase E1 component: aceE (IFM12276_46250); dihydrolipoyl dehydrogenase: IFM12276_29780, IFM12276_58840; pyruvate dehydrogenase E2 component (dihydrolipoyllysine-residue acetyltransferase): pdhB (IFM12276_29750), IFM12276_45300.
  Succinate semialdehyde <=> Succinate. Succinate semialdehyde + NAD+ + H2O <=> Succinate + NADH + H+ (R00713, EC 1.2.1.16). Catalysed by succinate-semialdehyde dehydrogenase / glutarate-semialdehyde dehydrogenase: IFM12276_05350, gabD_1, gabD2_1, gabD2_2, gabD_3.
  Succinate semialdehyde <=> Succinate. Succinate semialdehyde + NADP+ + H2O <=> Succinate + NADPH + H+ (R00714, EC 1.2.1.16, 1.2.1.79). Catalysed by succinate-semialdehyde dehydrogenase / glutarate-semialdehyde dehydrogenase: IFM12276_05350, gabD_1, gabD2_1, gabD2_2, gabD_3.
  (S)-3-Hydroxybutanoyl-CoA <=> Acetoacetyl-CoA. (S)-3-Hydroxybutanoyl-CoA + NADP+ <=> Acetoacetyl-CoA + NADPH + H+ (R01976, EC 1.1.1.157). Catalysed by 3-hydroxybutyryl-CoA dehydrogenase: IFM12276_01640, IFM12276_58150.
  Oxaloacetate <=> Phosphoenolpyruvate. GTP + Oxaloacetate <=> GDP + Phosphoenolpyruvate + CO2 (R00431, EC 4.1.1.32). Catalysed by phosphoenolpyruvate carboxykinase (GTP): pckG (IFM12276_61330).
  Oxaloacetate <=> Phosphoenolpyruvate. ITP + Oxaloacetate <=> IDP + Phosphoenolpyruvate + CO2 (R00726, EC 4.1.1.32). Catalysed by phosphoenolpyruvate carboxykinase (GTP): pckG.
  L-Glutamate <=> L-Glutamine. 2 L-Glutamate + NADP+ <=> L-Glutamine + 2-Oxoglutarate + NADPH + H+ (R00114, EC 1.4.1.13). Catalysed by glutamate synthase (NADPH) large chain: IFM12276_64450; glutamate synthase (NADPH) small chain: gltD.
  L-Glutamate <=> 2-Oxoglutarate. L-Glutamate + NAD+ + H2O <=> 2-Oxoglutarate + Ammonia + NADH + H+ (R00243, EC 1.4.1.2). Catalysed by glutamate dehydrogenase: gdh (IFM12276_49070), IFM12276_49720.
  2-Oxoglutarate <=> Succinyl-CoA. 2-Oxoglutarate + CoA + NAD+ <=> Succinyl-CoA + CO2 + NADH + H+ (R08549, EC 1.2.1.105). Catalysed by dihydrolipoyl dehydrogenase: IFM12276_29780, IFM12276_58840; multifunctional 2-oxoglutarate metabolism enzyme: IFM12276_08670.
  L-Glutamate <=> 4-Aminobutanoate. L-Glutamate <=> 4-Aminobutanoate + CO2 (R00261, EC 4.1.1.15). Catalysed by glutamate decarboxylase: gadA (IFM12276_02740).
  4-Aminobutanoate <=> Succinate semialdehyde. 4-Aminobutanoate + 2-Oxoglutarate <=> Succinate semialdehyde + L-Glutamate (R01648, EC 2.6.1.19). Catalysed by 4-aminobutyrate aminotransferase: gabT (IFM12276_16400).
  L-Glutamate <=> L-Glutamyl-tRNA(Glu). tRNA(Glu) + L-Glutamate + ATP <=> L-Glutamyl-tRNA(Glu) + Diphosphate + AMP (R05578, EC 6.1.1.17). Catalysed by glutamyl-tRNA synthetase: gltX (IFM12276_14300), gluQ (IFM12276_66590).
  L-Glutamyl-tRNA(Glu) <=> (S)-4-Amino-5-oxopentanoate. L-Glutamyl-tRNA(Glu) + NADPH + H+ <=> (S)-4-Amino-5-oxopentanoate + tRNA(Glu) + NADP+ (R04109, EC 1.2.1.70). Catalysed by glutamyl-tRNA reductase: hemA (IFM12276_57460).
  (S)-4-Amino-5-oxopentanoate <=> 5-Aminolevulinate. 5-Aminolevulinate <=> (S)-4-Amino-5-oxopentanoate (R02272, EC 5.4.3.8). Catalysed by glutamate-1-semialdehyde 2,1-aminomutase: hemL (IFM12276_57300), IFM12276_65210.
  5-Aminolevulinate <=> Porphobilinogen. 2 5-Aminolevulinate <=> Porphobilinogen + 2 H2O (R00036, EC 4.2.1.24). Catalysed by porphobilinogen synthase: hemB (IFM12276_57380).
  Porphobilinogen <=> Hydroxymethylbilane. 4 Porphobilinogen + H2O <=> Hydroxymethylbilane + 4 Ammonia (R00084, EC 2.5.1.61). Catalysed by hydroxymethylbilane synthase: hemC (IFM12276_57450).
  Hydroxymethylbilane <=> Uroporphyrinogen III. Hydroxymethylbilane <=> Uroporphyrinogen III + H2O (R03165, EC 4.2.1.75). Catalysed by uroporphyrinogen-III synthase: IFM12276_10140; uroporphyrinogen III methyltransferase / synthase: IFM12276_57440.
  Uroporphyrinogen III <=> Precorrin 2. 2 S-Adenosyl-L-methionine + Uroporphyrinogen III <=> 2 S-Adenosyl-L-homocysteine + Precorrin 2 (R03194, EC 2.1.1.107). Catalysed by uroporphyrin-III C-methyltransferase / precorrin-2 dehydrogenase / sirohydrochlorin ferrochelatase: IFM12276_16100; uroporphyrinogen III methyltransferase / synthase: IFM12276_57440.
  Precorrin 2 <=> Sirohydrochlorin. Precorrin 2 + NAD+ <=> Sirohydrochlorin + NADH + H+ (R03947, EC 1.3.1.76). Catalysed by uroporphyrin-III C-methyltransferase / precorrin-2 dehydrogenase / sirohydrochlorin ferrochelatase: IFM12276_16100.
  Isocitrate <=> Glyoxylate. Isocitrate <=> Succinate + Glyoxylate (R00479, EC 4.1.3.1). Catalysed by isocitrate/methylisocitrate lyase: IFM12276_58160.
  3-Phospho-D-glycerate <=> 3-Phosphonooxypyruvate. 3-Phospho-D-glycerate + NAD+ <=> 3-Phosphonooxypyruvate + NADH + H+ (R01513, EC 1.1.1.95). Catalysed by D-3-phosphoglycerate dehydrogenase / 2-oxoglutarate reductase: IFM12276_14260.
  D-Fructose 6-phosphate <=> D-Erythrose 4-phosphate. D-Fructose 6-phosphate + Orthophosphate <=> Acetyl phosphate + D-Erythrose 4-phosphate + H2O (R00761, EC 4.1.2.22). Catalysed by xylulose-5-phosphate/fructose-6-phosphate phosphoketolase: xfp (IFM12276_48930).
  D-Fructose 6-phosphate <=> D-Fructose 1,6-bisphosphate. Diphosphate + D-Fructose 6-phosphate <=> Orthophosphate + D-Fructose 1,6-bisphosphate (R00764, EC 2.7.1.90). Catalysed by ATP-dependent phosphofructokinase / diphosphate-dependent phosphofructokinase: pfkA.
  D-Ribose 5-phosphate <=> 5-Phospho-alpha-D-ribose 1-diphosphate. ATP + D-Ribose 5-phosphate <=> AMP + 5-Phospho-alpha-D-ribose 1-diphosphate (R01049, EC 2.7.6.1). Catalysed by ribose-phosphate pyrophosphokinase: prs (IFM12276_06380).
  Hydrogen sulfide + O-Acetyl-L-serine <=> Acetate + L-Cysteine. O-Acetyl-L-serine + Hydrogen sulfide <=> L-Cysteine + Acetate (R00897, EC 2.5.1.47). Catalysed by cysteine synthase: IFM12276_57160.
  L-Serine <=> 5,10-Methylenetetrahydromethanopterin. L-Serine + 5,6,7,8-Tetrahydromethanopterin <=> 5,10-Methylenetetrahydromethanopterin + Glycine + H2O (R09099, EC 2.1.2.1). Catalysed by glycine hydroxymethyltransferase: glyA.
  2-Phospho-D-glycerate <=> 3-Phospho-D-glycerate (R01518, EC 5.4.2.11). Catalysed by 2,3-bisphosphoglycerate-dependent phosphoglycerate mutase: IFM12276_26420, gpm (IFM12276_57680).
  alpha-D-Glucose 6-phosphate <=> beta-D-Fructose 6-phosphate (R02740, EC 5.3.1.9). Catalysed by glucose-6-phosphate isomerase: pgi.
  Homogentisate <=> 4-Maleylacetoacetate. Homogentisate + Oxygen <=> 4-Maleylacetoacetate (R02519, EC 1.13.11.5). Catalysed by homogentisate 1,2-dioxygenase: IFM12276_59390.
  Maleylpyruvate <=> 3-Fumarylpyruvate (R03868, EC 5.2.1.4). Catalysed by maleylpyruvate isomerase: IFM12276_66240.
  S-(Hydroxymethyl)glutathione <=> S-Formylglutathione. S-(Hydroxymethyl)glutathione + NAD+ <=> S-Formylglutathione + NADH + H+ (R06983, EC 1.1.1.284). Catalysed by S-(hydroxymethyl)glutathione dehydrogenase / alcohol dehydrogenase: IFM12276_46460.
  4-Cresol <=> 4-Hydroxybenzaldehyde. 4-Cresol + 4 Oxidized azurin + H2O <=> 4-Hydroxybenzaldehyde + 4 Reduced azurin + 4 H+ (R02675, EC 1.17.9.1). Catalysed by 4-cresol dehydrogenase (hydroxylating) flavoprotein subunit: IFM12276_24670.
  D-Gluconic acid <=> 6-Phospho-D-gluconate. ATP + D-Gluconic acid <=> ADP + 6-Phospho-D-gluconate (R01737, EC 2.7.1.12). Catalysed by gluconokinase: IFM12276_38750.
  L-Aspartate 4-semialdehyde <=> (2S,4S)-4-Hydroxy-2,3,4,5-tetrahydrodipicolinate. L-Aspartate 4-semialdehyde + Pyruvate <=> (2S,4S)-4-Hydroxy-2,3,4,5-tetrahydrodipicolinate + H2O (R10147, EC 4.3.3.7). Catalysed by 4-hydroxy-tetrahydrodipicolinate synthase: dapA_1 (IFM12276_16830), IFM12276_30360, dapA_2 (IFM12276_39450).
  Ectoine <=> 5-Hydroxyectoine. Ectoine + 2-Oxoglutarate + Oxygen <=> 5-Hydroxyectoine + Succinate + CO2 (R08050, EC 1.14.11.55). Catalysed by ectoine hydroxylase: ectD (IFM12276_27610).
  Pimeloyl-CoA <=> 6-Carboxyhex-2-enoyl-CoA. Pimeloyl-CoA + NAD+ <=> 6-Carboxyhex-2-enoyl-CoA + NADH + H+ (R05311, EC 1.3.1.62). Catalysed by pimeloyl-CoA dehydrogenase large subunit: IFM12276_08910; pimeloyl-CoA dehydrogenase small subunit: IFM12276_60600.
  3-Hydroxypimeloyl-CoA <=> 3-Oxopimeloyl-CoA. 3-Hydroxypimeloyl-CoA + NAD+ <=> 3-Oxopimeloyl-CoA + NADH + H+ (R05305, EC 1.1.1.35). Catalysed by 3-hydroxyacyl-CoA dehydrogenase / enoyl-CoA hydratase / 3-hydroxybutyryl-CoA epimerase: IFM12276_66880.
  3-Oxopimeloyl-CoA <=> Glutaryl-CoA. 3-Oxopimeloyl-CoA + CoA <=> Glutaryl-CoA + Acetyl-CoA (R05586, EC 2.3.1.16). Catalysed by acetyl-CoA acyltransferase: IFM12276_01920, IFM12276_02100, IFM12276_09540, fadA, IFM12276_53800, IFM12276_62120.
  Urate <=> 5-Hydroxyisourate. Urate + Oxygen + H2O <=> 5-Hydroxyisourate + Hydrogen peroxide (R02106, EC 1.7.3.3). Catalysed by urate oxidase: IFM12276_58320.
  5-Hydroxyisourate <=> 5-Hydroxy-2-oxo-4-ureido-2,5-dihydro-1H-imidazole-5-carboxylate. 5-Hydroxyisourate + H2O <=> 5-Hydroxy-2-oxo-4-ureido-2,5-dihydro-1H-imidazole-5-carboxylate (R06601, EC 3.5.2.17). Catalysed by 5-hydroxyisourate hydrolase: IFM12276_58330.
  5-Hydroxy-2-oxo-4-ureido-2,5-dihydro-1H-imidazole-5-carboxylate <=> (S)-Allantoin. 5-Hydroxy-2-oxo-4-ureido-2,5-dihydro-1H-imidazole-5-carboxylate <=> (S)-Allantoin + CO2 (R06604, EC 4.1.1.97). Catalysed by 2-oxo-4-hydroxy-4-carboxy-5-ureidoimidazoline decarboxylase: IFM12276_00650, IFM12276_58340.
  (S)-Allantoin <=> Allantoate. (S)-Allantoin + H2O <=> Allantoate (R02425, EC 3.5.2.5). Catalysed by allantoinase: IFM12276_58260.
  Allantoate <=> (S)-Ureidoglycolate + Urea. Allantoate + H2O <=> (S)-Ureidoglycolate + Urea (R02422, EC 3.5.3.4). Catalysed by allantoicase: alc (IFM12276_58270).
  Urea <=> HCO3- + Ammonia. Urea + 2 H2O <=> HCO3- + 2 Ammonia (R13420, EC 3.5.1.5). Catalysed by urease subunit alpha: ureC (IFM12276_36800); urease subunit beta: ureB (IFM12276_36810); urease subunit gamma: ureA (IFM12276_36820).
  Ammonia <=> L-Glutamine. ATP + L-Glutamate + Ammonia <=> ADP + Orthophosphate + L-Glutamine (R00253, EC 6.3.1.2). Catalysed by glutamine synthetase: glnA4-1 (IFM12276_12490), IFM12276_45600, glnA2 (IFM12276_45790), IFM12276_48360.
  (S)-Allantoin <=> (R)(-)-Allantoin (R03925, EC 5.1.99.3). Catalysed by allantoin racemase: IFM12276_42380.
  1,3,7-Trimethyluric acid <=> 3,6,8-Trimethylallantoin. 1,3,7-Trimethyluric acid + Oxygen + 2 H2O <=> 3,6,8-Trimethylallantoin + CO2 + Hydrogen peroxide (R07981, EC 1.7.3.3). Catalysed by urate oxidase: IFM12276_58320.
  Acrylic acid <=> Acrylamide. Acrylic acid + Ammonia <=> Acrylamide + H2O (R05551, EC 3.5.1.4). Catalysed by amidase: amiB2_1 (IFM12276_00760), amiB2_2 (IFM12276_35660), amiB2_3 (IFM12276_39090), IFM12276_47490, amiE_2 (IFM12276_47510), IFM12276_50840.
  3'-Phosphoadenylyl sulfate <=> Adenylyl sulfate. 3'-Phosphoadenylyl sulfate + H2O <=> Adenylyl sulfate + Orthophosphate (R00508, EC 3.1.3.7). Catalysed by 3'(2'), 5'-bisphosphate nucleotidase: cysQ (IFM12276_30600); bifunctional oligoribonuclease and PAP phosphatase NrnA: IFM12276_16240.
  O-Succinyl-L-homoserine + Hydrogen sulfide <=> L-Homocysteine + Succinate (R01288, EC 2.5.1.48, 2.5.1.-). Catalysed by cystathionine gamma-synthase: IFM12276_06860; O-succinylhomoserine sulfhydrylase: metZ (IFM12276_59970).
  Hydrogen sulfide <=> Polysulfide. n Hydrogen sulfide + n Quinone <=> Polysulfide + n Hydroquinone (R10152, EC 1.8.5.4). Catalysed by sulfide:quinone oxidoreductase: IFM12276_27970.
  Thiosulfate <=> Sulfite. Thiosulfate + Cyanide ion <=> Sulfite + Thiocyanate (R01931, EC 2.8.1.1). Catalysed by thiosulfate/3-mercaptopyruvate sulfurtransferase: IFM12276_03060, IFM12276_24950, IFM12276_24960, sseA (IFM12276_52780).
  D-Glucose 1-phosphate <=> UDP-glucose. UTP + D-Glucose 1-phosphate <=> Diphosphate + UDP-glucose (R00289, EC 2.7.7.9). Catalysed by UTP--glucose-1-phosphate uridylyltransferase: IFM12276_05770, galU (IFM12276_44300).
  UDP-glucose <=> UDP-glucuronate. UDP-glucose + H2O + 2 NAD+ <=> UDP-glucuronate + 2 NADH + 2 H+ (R00286, EC 1.1.1.22). Catalysed by UDPglucose 6-dehydrogenase: ugd (IFM12276_25510), IFM12276_60630.
  O-Phospho-L-serine <=> L-Serine. O-Phospho-L-serine + H2O <=> L-Serine + Orthophosphate (R00582, EC 3.1.3.3). Catalysed by phosphoserine phosphatase: IFM12276_13110.
  Ethanol <=> Acetaldehyde. Ethanol + NADP+ <=> Acetaldehyde + NADPH + H+ (R00746, EC 1.1.1.2). Catalysed by alcohol dehydrogenase (NADP+): adhC (IFM12276_58070).
  Ethanol <=> Acetaldehyde. Ethanol + NAD+ <=> Acetaldehyde + NADH + H+ (R00754, EC 1.1.1.1). Catalysed by alcohol dehydrogenase: IFM12276_20940; S-(hydroxymethyl)glutathione dehydrogenase / alcohol dehydrogenase: IFM12276_46460; alcohol dehydrogenase, propanol-preferring: IFM12276_11230, adh (IFM12276_37370).
  D-Fructose 1-phosphate <=> Glycerone phosphate. D-Fructose 1-phosphate <=> Glycerone phosphate + D-Glyceraldehyde (R02568, EC 4.1.2.13). Catalysed by fructose-bisphosphate aldolase, class II: fbaA_1, fbaA_2.
  beta-D-Glucose <=> beta-D-Glucose 6-phosphate. ATP + beta-D-Glucose <=> ADP + beta-D-Glucose 6-phosphate (R01600, EC 2.7.1.2). Catalysed by glucokinase: glk_1 (IFM12276_44980), IFM12276_49460, IFM12276_57690, glk_2 (IFM12276_58480).
  beta-D-Glucose <=> beta-D-Glucose 6-phosphate. Polyphosphate + beta-D-Glucose <=> Polyphosphate + beta-D-Glucose 6-phosphate (R02187, EC 2.7.1.63). Catalysed by polyphosphate glucokinase: IFM12276_18070.
  alpha-D-Glucose <=> alpha-D-Glucose 6-phosphate. ATP + alpha-D-Glucose <=> ADP + alpha-D-Glucose 6-phosphate (R01786, EC 2.7.1.2). Catalysed by glucokinase: glk_1, IFM12276_49460, IFM12276_57690, glk_2.
  alpha-D-Glucose <=> alpha-D-Glucose 6-phosphate. Polyphosphate + alpha-D-Glucose <=> Polyphosphate + alpha-D-Glucose 6-phosphate (R02189, EC 2.7.1.63). Catalysed by polyphosphate glucokinase: IFM12276_18070.
  D-Glucose 1-phosphate <=> alpha-D-Glucose 6-phosphate (R00959, EC 5.4.2.2). Catalysed by phosphoglucomutase: pgm (IFM12276_11980).
  Butanal <=> Butanoyl-CoA. Butanal + CoA + NAD+ <=> Butanoyl-CoA + NADH + H+ (R01172, EC 1.2.1.10). Catalysed by acetaldehyde dehydrogenase: IFM12276_01590, IFM12276_29220.
  myo-Inositol <=> 2,4,6/3,5-Pentahydroxycyclohexanone. myo-Inositol + NAD+ <=> 2,4,6/3,5-Pentahydroxycyclohexanone + NADH + H+ (R01183, EC 1.1.1.18). Catalysed by myo-inositol 2-dehydrogenase / D-chiro-inositol 1-dehydrogenase: iolG (IFM12276_14100).
  2,4,6/3,5-Pentahydroxycyclohexanone <=> 3D-3,5/4-Trihydroxycyclohexane-1,2-dione. 2,4,6/3,5-Pentahydroxycyclohexanone <=> 3D-3,5/4-Trihydroxycyclohexane-1,2-dione + H2O (R02782, EC 4.2.1.44). Catalysed by inosose dehydratase: iolE (IFM12276_14120).
  3D-3,5/4-Trihydroxycyclohexane-1,2-dione <=> 5-Deoxy-D-glucuronate. 3D-3,5/4-Trihydroxycyclohexane-1,2-dione + H2O <=> 5-Deoxy-D-glucuronate (R08603, EC 3.7.1.22). Catalysed by 3D-(3,5/4)-trihydroxycyclohexane-1,2-dione acylhydrolase (decyclizing): iolD (IFM12276_14190).
  5-Deoxy-D-glucuronate <=> 2-Deoxy-5-keto-D-gluconic acid (R08503, EC 5.3.1.30). Catalysed by 5-deoxy-glucuronate isomerase: iolB (IFM12276_14180).
  2-Deoxy-5-keto-D-gluconic acid <=> 2-Deoxy-5-keto-D-gluconic acid 6-phosphate. 2-Deoxy-5-keto-D-gluconic acid + ATP <=> 2-Deoxy-5-keto-D-gluconic acid 6-phosphate + ADP (R05661, EC 2.7.1.92). Catalysed by 5-dehydro-2-deoxygluconokinase: iolC (IFM12276_14160).
  Benzoyl phosphate <=> Benzoate. Benzoyl phosphate + H2O <=> Benzoate + Orthophosphate (R01421, EC 3.6.1.7). Catalysed by acylphosphatase: acyP (IFM12276_14760).
  Cholesterol <=> Cholest-4-en-3-one. Cholesterol + Oxygen <=> Cholest-4-en-3-one + Hydrogen peroxide (R01459, EC 1.1.3.6). Catalysed by cholesterol oxidase: choD_1 (IFM12276_19980), IFM12276_24520, choD_2 (IFM12276_26110), IFM12276_37240, IFM12276_37970, IFM12276_67190.
  Cholest-4-en-3-one <=> Delta4-Dafachronic acid. Cholest-4-en-3-one + 6 Reduced ferredoxin + 6 H+ + 3 Oxygen <=> Delta4-Dafachronic acid + 6 Oxidized ferredoxin + 4 H2O (R11357, EC 1.14.15.29). Catalysed by cholest-4-en-3-one 26-monooxygenase: IFM12276_02110, IFM12276_41710, IFM12276_46530.
  Delta4-Dafachronic acid <=> (25S)-3-Oxocholest-4-en-26-oyl-CoA. ATP + Delta4-Dafachronic acid + CoA <=> AMP + Diphosphate + (25S)-3-Oxocholest-4-en-26-oyl-CoA (R10770, EC 6.2.1.42). Catalysed by 3-oxocholest-4-en-26-oate---CoA ligase: IFM12276_02360, IFM12276_41730.
  (25S)-3-Oxocholest-4-en-26-oyl-CoA <=> 3-Oxocholest-4,24-dien-26-oyl-CoA. (25S)-3-Oxocholest-4-en-26-oyl-CoA + Acceptor <=> 3-Oxocholest-4,24-dien-26-oyl-CoA + Reduced acceptor (R13463, EC 1.3.99.-). Catalysed by 3-oxocholest-4-en-26-oyl-CoA dehydrogenase alpha subunit: IFM12276_02410; 3-oxocholest-4-en-26-oyl-CoA dehydrogenase beta subunit: IFM12276_02400.
  (25R)-3-Oxocholest-4-en-26-oate <=> (25R)-3-Oxocholest-4-en-26-oyl-CoA. (25R)-3-Oxocholest-4-en-26-oate + ATP + CoA <=> (25R)-3-Oxocholest-4-en-26-oyl-CoA + AMP + Diphosphate (R13461, EC 6.2.1.42). Catalysed by 3-oxocholest-4-en-26-oate---CoA ligase: IFM12276_02360, IFM12276_41730.
  Pyridoxine <=> Pyridoxal. Pyridoxine + NADP+ <=> Pyridoxal + NADPH + H+ (R01708, EC 1.1.1.65). Catalysed by pyridoxine 4-dehydrogenase: IFM12276_04580.
  Pyridoxamine <=> Pyridoxal. Pyridoxamine + H2O + Oxygen <=> Pyridoxal + Ammonia + Hydrogen peroxide (R01710, EC 1.4.3.5). Catalysed by pyridoxamine 5'-phosphate oxidase: pdxH (IFM12276_04020).
  Pyridoxine <=> Pyridoxal. Pyridoxine + Oxygen <=> Pyridoxal + Hydrogen peroxide (R01711, EC 1.4.3.5). Catalysed by pyridoxamine 5'-phosphate oxidase: pdxH.
  L-Homoserine <=> O-Phospho-L-homoserine. ATP + L-Homoserine <=> ADP + O-Phospho-L-homoserine (R01771, EC 2.7.1.39). Catalysed by homoserine kinase: thrB (IFM12276_51910).
  O-Phospho-L-homoserine <=> L-Threonine. O-Phospho-L-homoserine + H2O <=> L-Threonine + Orthophosphate (R01466, EC 4.2.3.1). Catalysed by threonine synthase: thrC (IFM12276_51920).
  L-Threonine <=> Glycine. L-Threonine <=> Glycine + Acetaldehyde (R00751, EC 4.1.2.48). Catalysed by threonine aldolase: IFM12276_65310.
  L-Homoserine <=> L-Aspartate 4-semialdehyde. L-Homoserine + NAD+ <=> L-Aspartate 4-semialdehyde + NADH + H+ (R01773, EC 1.1.1.3). Catalysed by homoserine dehydrogenase: IFM12276_51930.
  L-Homoserine <=> L-Aspartate 4-semialdehyde. L-Homoserine + NADP+ <=> L-Aspartate 4-semialdehyde + NADPH + H+ (R01775, EC 1.1.1.3). Catalysed by homoserine dehydrogenase: IFM12276_51930.
  L-Homoserine <=> O-Succinyl-L-homoserine. Succinyl-CoA + L-Homoserine <=> CoA + O-Succinyl-L-homoserine (R01777, EC 2.3.1.46). Catalysed by homoserine O-acetyltransferase/O-succinyltransferase: metX (IFM12276_53860).
  Androstenedione <=> Androsta-1,4-diene-3,17-dione. Androstenedione + Acceptor <=> Androsta-1,4-diene-3,17-dione + Reduced acceptor (R09884, EC 1.3.99.4). Catalysed by 3-oxosteroid 1-dehydrogenase: IFM12276_01560, IFM12276_28450, IFM12276_31020.
  Androsta-1,4-diene-3,17-dione <=> 9alpha-Hydroxyandrosta-1,4-diene-3,17-dione. Androsta-1,4-diene-3,17-dione + 2 Reduced ferredoxin + 2 H+ + Oxygen <=> 9alpha-Hydroxyandrosta-1,4-diene-3,17-dione + 2 Oxidized ferredoxin + H2O (R09860, EC 1.14.15.30). Catalysed by 3-ketosteroid 9alpha-monooxygenase subunit A: IFM12276_01710, IFM12276_28680, IFM12276_30810, IFM12276_31080; 3-ketosteroid 9alpha-monooxygenase subunit B: IFM12276_04420, IFM12276_30800.

The pathway described above: Microbial metabolism in diverse environments - Nocardia sputorum
KEGG pathway nspu01120
